AGORA 1.03 Enterobacter hormaechei YT2: Exchange/demand reaction
Organism: Enterobacter hormaechei YT2
201 reactions and 100 genes.

1. Demand for ATP, Cytosolic (DM_atp_c_)
   ATP + H2O → ADP + H+ + phosphate  (cytosol)

2. DNA replication (dreplication)
   → DNA replication  (cytosol)
   Genes: (g.25881.CDS.2280) and (g.25881.CDS.2757) and (g.25881.CDS.2456) and (g.25881.CDS.272) and (g.25881.CDS.4433) and (g.25881.CDS.3663) and (g.25881.CDS.1394) and (g.25881.CDS.635) and (g.25881.CDS.1258) and (g.25881.CDS.634) and (g.25881.CDS.1793) and (g.25881.CDS.187) and (g.25881.CDS.161) and (g.25881.CDS.581 or g.25881.CDS.4131) and (g.25881.CDS.4151) and (g.25881.CDS.4220)

3. Protein biosynthesis (pbiosynthesis)
   → Protein biosynthesis  (cytosol)
   Genes: (g.25881.CDS.3305) and (g.25881.CDS.1877) and (g.25881.CDS.1663) and (g.25881.CDS.2766) and (g.25881.CDS.2461) and (g.25881.CDS.3664) and (g.25881.CDS.3515) and (g.25881.CDS.3419) and (g.25881.CDS.1550 or g.25881.CDS.4194) and (g.25881.CDS.3880) and (g.25881.CDS.3830) and (g.25881.CDS.3041) and (g.25881.CDS.3440) and (g.25881.CDS.3704) and (g.25881.CDS.2575) and (g.25881.CDS.2566) and (g.25881.CDS.3191) and (g.25881.CDS.2142) and (g.25881.CDS.3208) and (g.25881.CDS.3424) and (g.25881.CDS.463) and (g.25881.CDS.2460) and (g.25881.CDS.3201) and (g.25881.CDS.3799) and (g.25881.CDS.3862) and (g.25881.CDS.3265) and (g.25881.CDS.730) and (g.25881.CDS.3811) and (g.25881.CDS.3002) and (g.25881.CDS.1852) and (g.25881.CDS.336) and (g.25881.CDS.3260) and (g.25881.CDS.2350) and (g.25881.CDS.3882) and (g.25881.CDS.2909) and (g.25881.CDS.3662) and (g.25881.CDS.2844) and (g.25881.CDS.3808) and (g.25881.CDS.350) and (g.25881.CDS.114) and (g.25881.CDS.2810) and (g.25881.CDS.3632) and (g.25881.CDS.987) and (g.25881.CDS.2355) and (g.25881.CDS.3807) and (g.25881.CDS.3215) and (g.25881.CDS.3380) and (g.25881.CDS.3346) and (g.25881.CDS.3032) and (g.25881.CDS.2901) and (g.25881.CDS.3011) and (g.25881.CDS.3576) and (g.25881.CDS.3114) and (g.25881.CDS.3381) and (g.25881.CDS.2897) and (g.25881.CDS.3716) and (g.25881.CDS.3557) and (g.25881.CDS.3410) and (g.25881.CDS.3182) and (g.25881.CDS.377) and (g.25881.CDS.2175) and (g.25881.CDS.3126) and (g.25881.CDS.1920) and (g.25881.CDS.2050) and (g.25881.CDS.3597) and (g.25881.CDS.3152) and (g.25881.CDS.4021) and (g.25881.CDS.3629) and (g.25881.CDS.3792) and (g.25881.CDS.643) and (g.25881.CDS.1559) and (g.25881.CDS.822)

4. RNA transcription (rtranscription)
   → RNA transcription  (cytosol)
   Genes: (g.25881.CDS.531) and (g.25881.CDS.684) and (g.25881.CDS.4199) and (g.25881.CDS.3277) and (g.25881.CDS.2996) and (g.25881.CDS.2191) and (g.25881.CDS.2939) and (g.25881.CDS.29) and (g.25881.CDS.56) and (g.25881.CDS.2296)

Boundary reactions, cytosol, leaves the system: 2-(Hydroxymethyl)phenol; 5-deoxyribose; 5-Methylthio-D-ribose; L-homocysteine.

Boundary reactions, cytosol, both ways: 4,5-dihydroxy-2,3-pentanedione; Produced biomass.

Boundary reactions, extracellular space, both ways: (S)-propane-1,2-diol; meso-2,6-Diaminoheptanedioate; 2-Dehydro-3-deoxy-D-gluconate; (3,4-dihydroxyphenyl)acetate; L-dopa; 3-Hydroxyphenylacetate; 3-methyl-2-oxopentanoate; 4-Aminobenzoate; 4-hydroxybenzoate; (4-hydroxyphenyl)acetaldehyde; 5-hydroxy-L-tryptophan; L-cysteate(1-); acetate; acetaldehyde; N-acetyl-D-glucosamine; (R)-Acetoin; Adenosine; Adenosylcobalamin; 2-Oxoglutarate; D-alanine; L-alanine; L-alanyl-L-aspartate; L-alanyl-L-glutamine; L-alanyl-L-glutamate; L-alanylglycine; L-alanyl-L-histidine; L-alanyl-L-leucine; L-alanyl-L-threonine; Allantoin; L-arabinose; Arbutin; L-argininium(1+); L-asparagine; arsenite; arsenate; L-aspartate(1-); R R 2 3 Butanediol; butanesulfonate; calcium(2+); Cob(I)alamin; Cob(II)alamin; Cadmium; cellobiose; L-cysteinylglycine; Choline; Citrate; Chloride; carbon dioxide; Co2+; cytosine; Cu2+; L-cysteine; Cytidine; 2-deoxyadenosine; Deoxycytidine; Deoxyguanosine; Diacetyl; Deoxyinosine; dopaminium(1+); 2-deoxy-D-ribose; Deoxyuridine; ethanesulfonate; ethanol; Fe2+; Fe3+; Ferrichrome; Folate; Formate; D-Fructose; L-Fucose 1-phosphate; Fumarate; D-Glucose 6-phosphate; D-Galactose; D-Galactarate; D-Galactonate; galactitol; D-Galacturonate; D-Glucosamine; glycolaldehyde; D-glucose; D-gluconate; D-glucarate(2-); D-glucuronate; L-glutamine; L-glutamate(1-); Glycine; Glycyl-L-asparagine; Glycyl-L-aspartate; glycine betaine; Glycerol; Glycerol 3-phosphate; Gly-Cys; Glycyl-L-glutamine; Glycyl-L-glutamate; Glycylleucine; Glycyl-L-methionine; Glycylphenylalanine; Glycylproline; Glycyl-L-tyrosine; Guanosine; Reduced glutathione; Guanine; proton; Hydrogen; Water; Hydrogen sulfide; Hexadecanoate (n-C16:0); hexanesulfonate; Hg2+; L-histidine; histamium; Hypoxanthine; L-isoleucine; Inosine; Isethionic acid; potassium; (R)-lactate; (S)-lactate; Lactose; L-leucine; L-lysinium(1+); L-Lyxose; (S)-malate(2-); Maltose; Maltohexaose; maltotriose; D-Mannose; D-Mannose 6-phosphate; Melibiose; D-Methionine; L-methionine; L-methionyl-L-alanine; L-methionine-R-sulfoxide; L-Methionine Sulfoxide; magnesium; Mn2+; D-Mannitol; 3-(n-Morpholino)Propanesulfonic Acid; methanesulfonate; Sodium; Nicotinate; Ammonium; nickel; NMN; Nitrite; Nitrate; O2; octadecanoate (n-C18:0); Ornithine; phenylacetate.

Boundary reactions, extracellular space, both ways: Lead; L-phenylalanine; hydrogenphosphate; (R)-Pantothenate; propionate; Diphosphate; Phenylpropanoate; L-proline; Putrescine; Pyridoxamine; Pyridoxal; Pyridoxine; Raffinose; D-ribose; L-Rhamnose; Salicin; D-glucitol; D-serine; L-serine; sulfate; Spermidine; serotonin(1+); Succinate; Sucrose; sulfoacetate; Taurine; Thiamin; L-threonine; Thymidine; Trehalose; L-tryptophan; tryptaminium; thiosulfate(2-); tetradecanoate (n-C14:0); tyraminium; L-tyrosine; uracil; Uridine; L-valine; aldehydo-D-xylose; Zinc.

Genes: g.25881.CDS.2280, g.25881.CDS.2757, g.25881.CDS.2456, g.25881.CDS.272, g.25881.CDS.4433, g.25881.CDS.3663, g.25881.CDS.1394, g.25881.CDS.635, g.25881.CDS.1258, g.25881.CDS.634, g.25881.CDS.1793, g.25881.CDS.187, g.25881.CDS.161, g.25881.CDS.581, g.25881.CDS.4131, g.25881.CDS.4151, g.25881.CDS.4220, g.25881.CDS.3305, g.25881.CDS.1877, g.25881.CDS.1663, g.25881.CDS.2766, g.25881.CDS.2461, g.25881.CDS.3664, g.25881.CDS.3515, g.25881.CDS.3419, g.25881.CDS.1550, g.25881.CDS.4194, g.25881.CDS.3880, g.25881.CDS.3830, g.25881.CDS.3041, g.25881.CDS.3440, g.25881.CDS.3704, g.25881.CDS.2575, g.25881.CDS.2566, g.25881.CDS.3191, g.25881.CDS.2142, g.25881.CDS.3208, g.25881.CDS.3424, g.25881.CDS.463, g.25881.CDS.2460, g.25881.CDS.3201, g.25881.CDS.3799, g.25881.CDS.3862, g.25881.CDS.3265, g.25881.CDS.730, g.25881.CDS.3811, g.25881.CDS.3002, g.25881.CDS.1852, g.25881.CDS.336, g.25881.CDS.3260, g.25881.CDS.2350, g.25881.CDS.3882, g.25881.CDS.2909, g.25881.CDS.3662, g.25881.CDS.2844, g.25881.CDS.3808, g.25881.CDS.350, g.25881.CDS.114, g.25881.CDS.2810, g.25881.CDS.3632, g.25881.CDS.987, g.25881.CDS.2355, g.25881.CDS.3807, g.25881.CDS.3215, g.25881.CDS.3380, g.25881.CDS.3346, g.25881.CDS.3032, g.25881.CDS.2901, g.25881.CDS.3011, g.25881.CDS.3576, g.25881.CDS.3114, g.25881.CDS.3381, g.25881.CDS.2897, g.25881.CDS.3716, g.25881.CDS.3557, g.25881.CDS.3410, g.25881.CDS.3182, g.25881.CDS.377, g.25881.CDS.2175, g.25881.CDS.3126, g.25881.CDS.1920, g.25881.CDS.2050, g.25881.CDS.3597, g.25881.CDS.3152, g.25881.CDS.4021, g.25881.CDS.3629, g.25881.CDS.3792, g.25881.CDS.643, g.25881.CDS.1559, g.25881.CDS.822, g.25881.CDS.531, g.25881.CDS.684, g.25881.CDS.4199, g.25881.CDS.3277, g.25881.CDS.2996, g.25881.CDS.2191, g.25881.CDS.2939, g.25881.CDS.29, g.25881.CDS.56, g.25881.CDS.2296